Cardiolipin Biosynthesis CL(8:0/8:0/i-17:0/23:0) (SMP0346852)

Organism: Homo sapiens
Category: Metabolite Pathway / Metabolic

Description:
Cardiolipin (CL) is an important component of the inner mitochondrial membrane where it constitutes about 20% of the total lipid composition. It is essential for the optimal function of numerous enzymes that are involved in mitochondrial energy metabolism (Wikipedia). Cardiolipin biosynthesis occurs mainly in the mitochondria, but there also exists an alternative synthesis route for CDP-diacylglycerol that takes place in the endoplasmic reticulum. This second route may supplement this pathway. All membrane-localized enzymes are coloured dark green in the image. First, dihydroxyacetone phosphate (or glycerone phosphate) from glycolysis is used by the cytosolic enzyme glycerol-3-phosphate dehydrogenase [NAD(+)] to synthesize sn-glycerol 3-phosphate. Second, the mitochondrial outer membrane enzyme glycerol-3-phosphate acyltransferase esterifies an acyl-group to the sn-1 position of sn-glycerol 3-phosphate to form 1-acyl-sn-glycerol 3-phosphate (lysophosphatidic acid or LPA). Third, the enzyme 1-acyl-sn-glycerol-3-phosphate acyltransferase converts LPA into phosphatidic acid (PA or 1,2-diacyl-sn-glycerol 3-phosphate) by esterifying an acyl-group to the sn-2 position of the glycerol backbone. PA is then transferred to the inner mitochondrial membrane to continue cardiolipin synthesis. Fourth, magnesium-dependent phosphatidate cytidylyltransferase catalyzes the conversion of PA into CDP-diacylglycerol. Fifth, CDP-diacylglycerol--glycerol-3-phosphate 3-phosphatidyltransferase synthesizes phosphatidylglycerophosphate (PGP). Sixth, phosphatidylglycerophosphatase and protein-tyrosine phosphatase dephosphorylates PGP to form phosphatidylglycerol (PG). Last, cardiolipin synthase catalyzes the synthesis of cardiolipin by transferring a phosphatidyl group from a second CDP-diacylglycerol to PG. It requires a divalent metal cation cofactor.

Proteins:
Glycerol-3-phosphate dehydrogenase [NAD(+)], cytoplasmic (GPD1, P21695); 1-Acyl-sn-glycerol-3-phosphate acyltransferase epsilon (AGPAT5, Q9NUQ2); Phosphatidate cytidylyltransferase 2 (CDS2, O95674); CDP-diacylglycerol--glycerol-3-phosphate 3-phosphatidyltransferase, mitochondrial (PGS1, Q32NB8); Phosphatidylglycerophosphatase and protein-tyrosine phosphatase 1 (PTPMT1, Q8WUK0); Cardiolipin synthase (CRLS1, Q9UJA2); Glycerol-3-phosphate acyltransferase

Genes in the diagram:
GPAM

Metabolites:
Coenzyme A; Cytidine monophosphate; Cytidine triphosphate; Dihydroxyacetone phosphate; Glycerol 3-phosphate; Hydrogen Ion; LysoPA(8:0/0:0); NAD; NADH; Octanoyl-CoA; PA(8:0/8:0); PG(16:0/16:0); Phosphate; Pyrophosphate; Water

Reactions among these elements:
1. Dihydroxyacetone phosphate + NADH => Glycerol 3-phosphate + NAD; catalysed by Glycerol-3-phosphate dehydrogenase [NAD(+)], cytoplasmic (GPD1)
2. Octanoyl-CoA + Glycerol 3-phosphate => Coenzyme A + LysoPA(8:0/0:0); catalysed by Glycerol-3-phosphate acyltransferase (GPAM)
3. LysoPA(8:0/0:0) + Octanoyl-CoA => Coenzyme A + PA(8:0/8:0); catalysed by 1-Acyl-sn-glycerol-3-phosphate acyltransferase epsilon

References:
PMID 16678169, PMID 21173190, PMID 22409430, PMID 16460752, PMID 24549054, PMID 7772607, PMID 14702039, PMID 17974005